Nucleotide Salvage Pathway in Lactiplantibacillus plantarum WCFS1
Subsystem of iBT721 (Lactobacillus_reuteri_MM41A_GEM), a genome-scale metabolic model of Lactiplantibacillus plantarum WCFS1. It holds 50 reactions and 28 genes.
The model file names no subsystems; reactions are grouped by the subsystem or pathway that their identifiers have in BiGG, VMH, KEGG or MetaCyc, so a group may be only a fragment of its pathway.

- Adenosine + H2O + H+ → Inosine + Ammonium in the cytosol. Adenosine deaminase (EC 3.5.4.4), encoded by lp_0696.
- H2O + Inosine → Hypoxanthine + D-Ribose in the cytosol. Inosine hydrolase (EC 3.2.2.1, 3.2.2.2, 3.2.2.8), encoded by lp_2591 or lp_2825 or lp_0363.
- Hypoxanthine + 5-Phospho-alpha-D-ribose 1-diphosphate → IMP + Diphosphate in the cytosol. hypoxanthine phosphoribosyltransferase Hypoxanthine (EC 2.4.2.8), encoded by lp_0546.
- Inosine + phosphate ⇌ Hypoxanthine + alpha-D-Ribose 1-phosphate in the cytosol. purine nucleoside phosphorylase Inosine (EC 2.4.2.1, 2.4.2.15), encoded by lp_0125.
- Deoxyinosine + phosphate ⇌ 2-Deoxy-D-ribose 1-phosphate + Hypoxanthine in the cytosol. purine nucleoside phosphorylase Deoxyinosine (EC 2.4.2.1, 2.4.2.4), encoded by lp_0125.
- Deoxyuridine + phosphate ⇌ 2-Deoxy-D-ribose 1-phosphate + Uracil in the cytosol. purine nucleoside phosphatase deoxyuridine (EC 2.4.2.1, 2.4.2.2, 2.4.2.3), encoded by lp_0125.
- Deoxyadenosine + phosphate ⇌ 2-Deoxy-D-ribose 1-phosphate + Adenine in the cytosol. purine nucleoside phosphorylase Deoxyadenosine (EC 2.4.2.1), encoded by lp_0125.
- Deoxyguanosine + phosphate ⇌ 2-Deoxy-D-ribose 1-phosphate + Guanine in the cytosol. purine nucleoside phosphorylase Deoxyguanosine (EC 2.4.2.1, 2.4.2.4), encoded by lp_0125.
- Guanine + 5-Phospho-alpha-D-ribose 1-diphosphate → GMP + Diphosphate in the cytosol. guanine phosphoribosyltransferase (EC 2.4.2.22, 2.4.2.7, 2.4.2.8), encoded by lp_0546.
- ATP(4-) + GMP ⇌ ADP + GDP in the cytosol. guanylate kinase GMPATP (EC 2.7.4.8), encoded by lp_1612 or lp_0866.
- Guanosine + phosphate ⇌ Guanine + alpha-D-Ribose 1-phosphate in the cytosol. purine nucleoside phosphorylase Guanosine (EC 2.4.2.1, 2.4.2.15), encoded by lp_0125.
- Adenosine + phosphate ⇌ Adenine + alpha-D-Ribose 1-phosphate in the cytosol. purine nucleoside phosphorylase Adenosine (EC 2.4.2.1), encoded by lp_0125.
- Adenine + H2O + H+ → Hypoxanthine + Ammonium in the cytosol. adenine deaminase (EC 3.5.4.2), encoded by lp_3334.
- Adenine + 5-Phospho-alpha-D-ribose 1-diphosphate → AMP + Diphosphate in the cytosol. adenine phosphoribosyltransferase (EC 2.4.2.7, 2.4.2.8), encoded by lp_2086.
- phosphate + Xanthosine ⇌ alpha-D-Ribose 1-phosphate + Xanthine in the cytosol. purine nucleoside phosphorylase Xanthosine (EC 2.4.2.-, 2.4.2.1), encoded by lp_0125.
- 5-Phospho-alpha-D-ribose 1-diphosphate + Xanthine → Diphosphate + Xanthosine 5'-phosphate in the cytosol. xanthine phosphoribosyltransferase (EC 2.4.2.22, 2.4.2.8), encoded by lp_1139.
- 5-Phospho-alpha-D-ribose 1-diphosphate + Uracil → Diphosphate + UMP in the cytosol. uracil phosphoribosyltransferase (EC 2.4.2.9), encoded by lp_2374.
- AMP + ATP(4-) ⇌ 2 ADP in the cytosol. adenylate kinase (EC 2.7.4.3), encoded by lp_1058.
- ADPribose + H2O → AMP + 2 H+ + alpha-D-Ribose 5-phosphate in the cytosol. ADPribose diphosphatase (EC 3.6.1.13), encoded by lp_1790 or lp_2762 or lp_2183.
- Cytosine + H2O + H+ → Ammonium + Uracil in the cytosol. Cytosine deaminase (EC 3.5.4.1), encoded by lp_0696.
- ATP(4-) + Cytidine → ADP + CMP + H+ in the cytosol. cytidine kinase ATP (EC 2.7.1.213, 2.7.1.48), encoded by lp_1562.
- Cytidine + GTP → CMP + GDP + H+ in the cytosol. cytidine kinase GTP (EC 2.7.1.213, 2.7.1.48), encoded by lp_1562.
- ATP(4-) + CMP ⇌ ADP + CDP in the cytosol. cytidylate kinase CMP (EC 2.7.4.14, 2.7.4.25), encoded by lp_1883.
- ATP(4-) + CDP ⇌ ADP + CTP in the cytosol. nucleoside diphosphate kinase ATPCDP (EC 2.7.4.6), encoded by lp_0242.
- CTP + Reduced thioredoxin → dCTP + H2O + Oxidized thioredoxin in the cytosol. ribonucleoside triphosphate reductase CTP (EC 1.17.4.2), encoded by lp_2673 or lp_2932.
- ATP(4-) + dCDP ⇌ ADP + dCTP in the cytosol. nucleoside diphosphate kinase ATPdCDP (EC 2.7.4.6), encoded by lp_0242.
- CDP + Reduced thioredoxin → dCDP + H2O + Oxidized thioredoxin in the cytosol. ribonucleoside diphosphate reductase CDP (EC 1.17.4.1), encoded by lp_0692 and lp_0693.
- ATP(4-) + dCMP ⇌ ADP + dCDP in the cytosol. cytidylate kinase dCMP (EC 2.7.4.13, 2.7.4.14, 2.7.4.25), encoded by lp_1883.
- ATP(4-) + Deoxyuridine → ADP + dUMP + H+ in the cytosol. deoxyuridine kinase ATPDeoxyuridine (EC 2.7.1.145, 2.7.1.21), encoded by lp_2379.
- dUMP + 5,10-Methylenetetrahydrofolate → 7,8-Dihydrofolate + dTMP in the cytosol. thymidylate synthase (EC 2.1.1.45), encoded by lp_1870.
- ATP(4-) + dTMP ⇌ ADP + dTDP in the cytosol. dTMP kinase (EC 2.7.4.12, 2.7.4.13, 2.7.4.9), encoded by lp_0703.
- ATP(4-) + dTDP ⇌ ADP + dTTP in the cytosol. nucleoside diphosphate kinase ATPdTDP (EC 2.7.4.6), encoded by lp_0242.
- ATP(4-) + GDP ⇌ ADP + GTP in the cytosol. nucleoside diphosphate kinase ATPGDP (EC 2.7.4.6), encoded by lp_0242.
- ATP(4-) + UDP ⇌ ADP + UTP in the cytosol. nucleoside diphosphate kinase ATPUDP (EC 2.7.4.6), encoded by lp_0242.
- Reduced thioredoxin + UTP → dUTP + H2O + Oxidized thioredoxin in the cytosol. ribonucleoside triphosphate reductase UTP (EC 1.17.4.2), encoded by lp_2673 or lp_2932.
- dUTP + H2O → dUMP + H+ + Diphosphate in the cytosol. dUTP diphosphatase (EC 3.6.1.-, 3.6.1.23, 3.6.1.9), encoded by lp_0604.
- ATP(4-) + dUDP ⇌ ADP + dUTP in the cytosol. nucleoside diphosphate kinase ATPdUDP (EC 2.7.4.6), encoded by lp_0242.
- cAMP + H2O → AMP + H+ in the cytosol. 3 5 cyclic nucleotide phosphodiesterase (EC 3.1.4.17, 3.1.4.53), encoded by lp_3251.
- 3,5-cyclic GMP(1-) + H2O → GMP + H+ in the cytosol. 3 5 cyclic nucleotide phosphodiesterase (EC 3.1.4.17, 3.1.4.35), encoded by lp_3251.
- ADP + Reduced thioredoxin → dADP + H2O + Oxidized thioredoxin in the cytosol. ribonucleoside diphosphate reductase ADP (EC 1.17.4.1), encoded by lp_0692 and lp_0693.
- ATP(4-) + dADP ⇌ ADP + dATP in the cytosol. nucleoside diphosphate kinase ATPdADP (EC 2.7.4.6), encoded by lp_0242.
- GDP + Reduced thioredoxin → dGDP + H2O + Oxidized thioredoxin in the cytosol. ribonucleoside diphosphate reductase GDP (EC 1.17.4.1), encoded by lp_0692 and lp_0693.
- ATP(4-) + dGDP ⇌ ADP + dGTP in the cytosol. nucleoside diphosphate kinase ATPdGDP (EC 2.7.4.6), encoded by lp_0242.
- Reduced thioredoxin + UDP → dUDP + H2O + Oxidized thioredoxin in the cytosol. ribonucleoside diphosphate reductase UDP (EC 1.17.4.1), encoded by lp_0692 and lp_0693.
- ATP(4-) + Reduced thioredoxin → dATP + H2O + Oxidized thioredoxin in the cytosol. ribonucleoside triphosphate reductase ATP (EC 1.17.4.2), encoded by lp_2673 or lp_2932.
- GTP + Reduced thioredoxin → dGTP + H2O + Oxidized thioredoxin in the cytosol. ribonucleoside triphosphate reductase GTP (EC 1.17.4.2), encoded by lp_2673 or lp_2932.
- ATP(4-) + Thymidine → ADP + dTMP + H+ in the cytosol. thymidine kinase ATPthymidine (EC 2.7.1.145, 2.7.1.21), encoded by lp_2379.
- ATP(4-) + Uridine → ADP + H+ + UMP in the cytosol. uridine kinase ATPUridine (EC 2.7.1.213, 2.7.1.48), encoded by lp_1562.
- GTP + Uridine → GDP + H+ + UMP in the cytosol. uridine kinase GTPUridine (EC 2.7.1.48), encoded by lp_1562.
- H2O + Xanthosine → D-Ribose + Xanthine in the cytosol. Xanthosine hydrolase (EC 3.2.2.1), encoded by lp_2591 or lp_2825 or lp_0363.

Genes: lp_0696, lp_3334, lp_1058, lp_1790, lp_2762, lp_2183, lp_2086, lp_1562, lp_1883, lp_0703, lp_2379, lp_0125, lp_0604, lp_1612, lp_0866, lp_0546, lp_2591, lp_2825, lp_0363, lp_0242, lp_3251, lp_0692, lp_0693, lp_2673, lp_2932, lp_1870, lp_2374, lp_1139